Nucleotide metabolism - Musicola paradisiaca
KEGG pathway dda01232
Organism: Musicola paradisiaca (Prokaryotes > Bacteria > Enterobacteria > Musicola)
Derived from the reference map by orthology, which does not show that the pathway is active here.
Class: Pathway map

Deoxyribonucleotide biosynthesis, ADP/GDP/CDP/UDP => dATP/dGTP/dCTP/dUTP (module M00053, complete in this genome)
Step 1: ADP => dADP. dADP + Thioredoxin disulfide + H2O <=> Thioredoxin + ADP (R02017, EC 1.17.4.1). Catalysed by ribonucleoside-diphosphate reductase alpha chain: Dd703_1037; ribonucleoside-diphosphate reductase beta chain: Dd703_1036.
Step 2: dADP <=> dATP. ATP + dADP <=> ADP + dATP (R01137, EC 2.7.4.6). Catalysed by nucleoside-diphosphate kinase: Dd703_2741.
Step 3: New starting compound: GDP => dGDP. dGDP + Thioredoxin disulfide + H2O <=> GDP + Thioredoxin (R02019, EC 1.17.4.1). Catalysed by ribonucleoside-diphosphate reductase alpha chain: Dd703_1037; ribonucleoside-diphosphate reductase beta chain: Dd703_1036.
Step 4: dGDP <=> dGTP. ATP + dGDP <=> ADP + dGTP (R01857, EC 2.7.4.6). Catalysed by nucleoside-diphosphate kinase: Dd703_2741.
Step 5: New starting compound: CDP => dCDP. dCDP + Thioredoxin disulfide + H2O <=> Thioredoxin + CDP (R02024, EC 1.17.4.1). Catalysed by ribonucleoside-diphosphate reductase alpha chain: Dd703_1037; ribonucleoside-diphosphate reductase beta chain: Dd703_1036.
Step 6: dCDP <=> dCTP. ATP + dCDP <=> ADP + dCTP (R02326, EC 2.7.4.6). Catalysed by nucleoside-diphosphate kinase: Dd703_2741.
Step 7: New starting compound: UDP <=> dUDP. dUDP + Thioredoxin disulfide + H2O <=> Thioredoxin + UDP (R02018, EC 1.17.4.1). Catalysed by ribonucleoside-diphosphate reductase alpha chain: Dd703_1037; ribonucleoside-diphosphate reductase beta chain: Dd703_1036.
Step 8: dUDP <=> dUTP. ATP + dUDP <=> ADP + dUTP (R02331, EC 2.7.4.6). Catalysed by nucleoside-diphosphate kinase: Dd703_2741.

Pyrimidine deoxyribonucleotide biosynthesis, UDP => dTTP (module M00938, complete in this genome)
Step 1: UDP <=> dUDP. Reaction R02018 (Dd703_1037, Dd703_1036), as in step 7 of module M00053.
Step 2: dUDP <=> dUTP. Reaction R02331 (Dd703_2741), as in step 8 of module M00053.
Step 3: dUTP => dUMP. dUTP + H2O <=> dUMP + Diphosphate (R02100, EC 3.6.1.23). Catalysed by dUTP diphosphatase: Dd703_0156.
Step 4: dUMP => dTMP. dUMP + 5,10-Methylenetetrahydrofolate <=> Dihydrofolate + dTMP (R02101, EC 2.1.1.45). Catalysed by thymidylate synthase: Dd703_3014.
Step 5: dTMP => dTDP. ATP + dTMP <=> ADP + dTDP (R02094, EC 2.7.4.9). Catalysed by dTMP kinase: Dd703_0962, Dd703_1592.
Step 6: dTDP <=> dTTP. ATP + dTDP <=> ADP + dTTP (R02093, EC 2.7.4.6). Catalysed by nucleoside-diphosphate kinase: Dd703_2741.

Guanine ribonucleotide biosynthesis, IMP => GDP,GTP (module M00050, complete in this genome)
Step 1: IMP => Xanthosine 5'-phosphate. IMP + NAD+ + H2O <=> Xanthosine 5'-phosphate + NADH + H+ (R01130, EC 1.1.1.205). Catalysed by IMP dehydrogenase: Dd703_2729.
Step 2: Xanthosine 5'-phosphate => GMP. ATP + Xanthosine 5'-phosphate + Ammonia <=> AMP + Diphosphate + GMP (R01230, EC 6.3.5.2). Catalysed by GMP synthase (glutamine-hydrolysing): Dd703_2521, Dd703_2728. Alternatively: ATP + Xanthosine 5'-phosphate + L-Glutamine + H2O <=> AMP + Diphosphate + GMP + L-Glutamate (R01231, EC 6.3.5.2). Catalysed by GMP synthase (glutamine-hydrolysing): Dd703_2521, Dd703_2728.
Step 3: GMP <=> GDP. ATP + GMP <=> ADP + GDP (R00332, EC 2.7.4.8). Catalysed by guanylate kinase: Dd703_3948.
Step 4: GDP <=> GTP. ATP + GDP <=> ADP + GTP (R00330, EC 2.7.4.6). Catalysed by nucleoside-diphosphate kinase: Dd703_2741.

Pyrimidine ribonucleotide biosynthesis, UMP => UDP/UTP,CDP/CTP (module M00052, complete in this genome)
Step 1: UMP <=> UDP. ATP + UMP <=> ADP + UDP (R00158, EC 2.7.4.22). Catalysed by uridylate kinase: Dd703_2979.
Step 2: UDP <=> UTP. ATP + UDP <=> ADP + UTP (R00156, EC 2.7.4.6). Catalysed by nucleoside-diphosphate kinase: Dd703_2741.
Step 3: UTP => CTP. ATP + UTP + Ammonia <=> ADP + Orthophosphate + CTP (R00571, EC 6.3.4.2). Catalysed by CTP synthase: Dd703_0851. Alternatively: ATP + UTP + L-Glutamine + H2O <=> ADP + Orthophosphate + CTP + L-Glutamate (R00573, EC 6.3.4.2). Catalysed by CTP synthase: Dd703_0851.
Step 4: CTP <=> CDP. ATP + CDP <=> ADP + CTP (R00570, EC 2.7.4.6). Catalysed by nucleoside-diphosphate kinase: Dd703_2741.

Adenine ribonucleotide biosynthesis, IMP => ADP,ATP (module M00049, complete in this genome)
Step 1: IMP => N6-(1,2-Dicarboxyethyl)-AMP. GTP + IMP + L-Aspartate <=> GDP + Orthophosphate + N6-(1,2-Dicarboxyethyl)-AMP (R01135, EC 6.3.4.4). Catalysed by adenylosuccinate synthase: Dd703_0540.
Step 2: N6-(1,2-Dicarboxyethyl)-AMP => AMP. N6-(1,2-Dicarboxyethyl)-AMP <=> Fumarate + AMP (R01083, EC 4.3.2.2). Catalysed by adenylosuccinate lyase: Dd703_0215, Dd703_2065.
Step 3: AMP <=> ADP. ATP + AMP <=> 2 ADP (R00127, EC 2.7.4.3). Catalysed by adenylate kinase: Dd703_1024.
Step 4: ADP <=> ATP. ATP + NDP <=> ADP + Nucleoside triphosphate (R00331, EC 2.7.4.6). Catalysed by nucleoside-diphosphate kinase: Dd703_2741.

Adenine ribonucleotide degradation, AMP => Urate (module M00958, partly present)
Step 1: AMP => IMP. Reaction R00181. No gene is listed for this step.
Step 2: IMP => Inosine. IMP + H2O <=> Inosine + Orthophosphate (R01126, EC 3.1.3.5, 3.1.3.-). Catalysed by 5'-nucleotidase / UDP-sugar diphosphatase: Dd703_1027; GMP/IMP 5'-nucleotidase: Dd703_0329.
Step 3: From the substrate of step 1: AMP => Adenosine. AMP + H2O <=> Adenosine + Orthophosphate (R00183, EC 3.1.3.5). Catalysed by 5'-nucleotidase / UDP-sugar diphosphatase: Dd703_1027.
Step 4: Adenosine => Inosine. Adenosine + H2O <=> Inosine + Ammonia (R01560, EC 3.5.4.4). Catalysed by adenosine deaminase: Dd703_1904; purine-nucleoside/S-methyl-5'-thioadenosine phosphorylase / adenosine deaminase: Dd703_2849.
Step 5: Inosine <=> Hypoxanthine. Inosine + Orthophosphate <=> Hypoxanthine + alpha-D-Ribose 1-phosphate (R01863, EC 2.4.2.1). Catalysed by purine-nucleoside phosphorylase: Dd703_3330; purine-nucleoside/S-methyl-5'-thioadenosine phosphorylase / adenosine deaminase: Dd703_2849; purine/pyrimidine-nucleoside phosphorylase: Dd703_2921.
Step 6: Hypoxanthine => Xanthine. Reaction R01768 or R01769. No gene is listed for this step.
Step 7: Xanthine => Urate. Reaction R02103 or R02107. No gene is listed for this step.

Guanine ribonucleotide degradation, GMP => Urate (module M00959, partly present)
Step 1: GMP => Guanosine. GMP + H2O <=> Guanosine + Orthophosphate (R01227, EC 3.1.3.5, 3.1.3.-). Catalysed by 5'-nucleotidase / UDP-sugar diphosphatase: Dd703_1027; GMP/IMP 5'-nucleotidase: Dd703_0329.
Step 2: Guanosine <=> Guanine. Guanosine + Orthophosphate <=> Guanine + alpha-D-Ribose 1-phosphate (R02147, EC 2.4.2.1). Catalysed by purine-nucleoside phosphorylase: Dd703_3330; purine-nucleoside/S-methyl-5'-thioadenosine phosphorylase / adenosine deaminase: Dd703_2849; purine/pyrimidine-nucleoside phosphorylase: Dd703_2921.
Step 3: Guanine => Xanthine. Reaction R01676. No gene is listed for this step.
Step 4: Xanthine => Urate. Reaction R02103 or R02107. No gene is listed for this step.

Further reactions
  AMP => Adenine. AMP + H2O <=> Adenine + D-Ribose 5-phosphate (R00182, EC 3.2.2.4). Catalysed by AMP nucleosidase: Dd703_1215; pyrimidine/purine-5'-nucleotide nucleosidase: Dd703_2990.
  Adenine <=> AMP. AMP + Diphosphate <=> Adenine + 5-Phospho-alpha-D-ribose 1-diphosphate (R00190, EC 2.4.2.7). Catalysed by adenine phosphoribosyltransferase: Dd703_1018, Dd703_2165.
  Adenine => Hypoxanthine. Adenine + H2O <=> Hypoxanthine + Ammonia (R01244, EC 3.5.4.2). Catalysed by adenine deaminase: Dd703_1360.
  Hypoxanthine => IMP. IMP + Diphosphate <=> Hypoxanthine + 5-Phospho-alpha-D-ribose 1-diphosphate (R01132, EC 2.4.2.8). Catalysed by hypoxanthine phosphoribosyltransferase: Dd703_2829.
  GMP => IMP. IMP + Ammonia + NADP+ <=> GMP + NADPH + H+ (R01134, EC 1.7.1.7). Catalysed by GMP reductase: Dd703_0663.
  dGTP => Deoxyguanosine. dGTP + H2O <=> Deoxyguanosine + Triphosphate (R01856, EC 3.1.5.1). Catalysed by dGTPase: Dd703_2806.
  dGMP => Deoxyguanosine. dGMP + H2O <=> Deoxyguanosine + Orthophosphate (R01968, EC 3.1.3.5, 3.1.3.89). Catalysed by 5'-deoxynucleotidase: Dd703_2554; 5'-nucleotidase / UDP-sugar diphosphatase: Dd703_1027.
  Deoxyguanosine <=> Guanine. Deoxyguanosine + Orthophosphate <=> Guanine + 2-Deoxy-D-ribose 1-phosphate (R01969, EC 2.4.2.1). Catalysed by purine-nucleoside phosphorylase: Dd703_3330.
  Guanine => GMP. GMP + Diphosphate <=> Guanine + 5-Phospho-alpha-D-ribose 1-diphosphate (R01229, EC 2.4.2.22, 2.4.2.8). Catalysed by hypoxanthine phosphoribosyltransferase: Dd703_2829; xanthine phosphoribosyltransferase: Dd703_0930.
  dGMP <=> dGDP. ATP + dGMP <=> ADP + dGDP (R02090, EC 2.7.4.8). Catalysed by guanylate kinase: Dd703_3948.
  CMP => Cytosine. CMP + H2O <=> Cytosine + D-Ribose 5-phosphate (R00510, EC 3.2.2.10). Catalysed by pyrimidine/purine-5'-nucleotide nucleosidase: Dd703_2990.
  Cytosine => Uracil. Cytosine + H2O <=> Uracil + Ammonia (R00974, EC 3.5.4.1). Catalysed by cytosine/creatinine deaminase: Dd703_0777.
  Uracil => UMP. UMP + Diphosphate <=> Uracil + 5-Phospho-alpha-D-ribose 1-diphosphate (R00966, EC 2.4.2.9). Catalysed by uracil phosphoribosyltransferase: Dd703_1065.
  UMP => Uridine. UMP + H2O <=> Uridine + Orthophosphate (R00963, EC 3.1.3.5). Catalysed by 5'-nucleotidase / UDP-sugar diphosphatase: Dd703_1027.
  Uridine => UMP. ATP + Uridine <=> ADP + UMP (R00964, EC 2.7.1.48). Catalysed by uridine kinase: Dd703_1197.
  UMP => Uracil. UMP + H2O <=> Uracil + D-Ribose 5-phosphate (R12955, EC 3.2.2.10). Catalysed by pyrimidine/purine-5'-nucleotide nucleosidase: Dd703_2990.
  Uridine => UMP. GTP + Uridine <=> GDP + UMP (R00968, EC 2.7.1.48). Catalysed by uridine kinase: Dd703_1197.
  Uridine <=> Uracil. Uridine + Orthophosphate <=> Uracil + alpha-D-Ribose 1-phosphate (R01876, EC 2.4.2.2, 2.4.2.3). Catalysed by uridine phosphorylase: Dd703_0187; purine/pyrimidine-nucleoside phosphorylase: Dd703_2921.
  CMP => Cytidine. CMP + H2O <=> Cytidine + Orthophosphate (R00511, EC 3.1.3.5). Catalysed by 5'-nucleotidase / UDP-sugar diphosphatase: Dd703_1027.
  Cytidine => CMP. ATP + Cytidine <=> ADP + CMP (R00513, EC 2.7.1.48). Catalysed by uridine kinase: Dd703_1197.
  CMP <=> CDP. ATP + CMP <=> ADP + CDP (R00512, EC 2.7.4.25). Catalysed by CMP/dCMP kinase: Dd703_2238.
  Cytidine => CMP. GTP + Cytidine <=> GDP + CMP (R00517, EC 2.7.1.48). Catalysed by uridine kinase: Dd703_1197.
  Cytidine => Uridine. Cytidine + H2O <=> Uridine + Ammonia (R01878, EC 3.5.4.5). Catalysed by cytidine deaminase: Dd703_2449.
  Cytidine <=> Cytosine. Cytidine + Orthophosphate <=> Cytosine + alpha-D-Ribose 1-phosphate (R02296, EC 2.4.2.2). Catalysed by purine/pyrimidine-nucleoside phosphorylase: Dd703_2921.
  dUMP => dUDP. ATP + dUMP <=> ADP + dUDP (R02098, EC 2.7.4.9). Catalysed by dTMP kinase: Dd703_0962, Dd703_1592.
  dUMP => Deoxyuridine. dUMP + H2O <=> Deoxyuridine + Orthophosphate (R02102, EC 3.1.3.5, 3.1.3.89). Catalysed by 5'-deoxynucleotidase: Dd703_2554; 5'-nucleotidase / UDP-sugar diphosphatase: Dd703_1027.
  Deoxyuridine => dUMP. ATP + Deoxyuridine <=> ADP + dUMP (R02099, EC 2.7.1.21). Catalysed by thymidine kinase: Dd703_1956.
  dCMP => Deoxycytidine. dCMP + H2O <=> Deoxycytidine + Orthophosphate (R01664, EC 3.1.3.5, 3.1.3.89). Catalysed by 5'-deoxynucleotidase: Dd703_2554; 5'-nucleotidase / UDP-sugar diphosphatase: Dd703_1027.
  dCMP <=> dCDP. ATP + dCMP <=> ADP + dCDP (R01665, EC 2.7.4.25). Catalysed by CMP/dCMP kinase: Dd703_2238.
  Deoxycytidine => Deoxyuridine. Deoxycytidine + H2O <=> Deoxyuridine + Ammonia (R02485, EC 3.5.4.5). Catalysed by cytidine deaminase: Dd703_2449.
  dCTP => dUTP. dCTP + H2O <=> dUTP + Ammonia (R02325, EC 3.5.4.13). Catalysed by dCTP deaminase: Dd703_1198.
  dTMP => Thymidine. dTMP + H2O <=> Thymidine + Orthophosphate (R01569, EC 3.1.3.5, 3.1.3.89). Catalysed by 5'-deoxynucleotidase: Dd703_2554; 5'-nucleotidase / UDP-sugar diphosphatase: Dd703_1027.
  Thymidine => dTMP. ATP + Thymidine <=> ADP + dTMP (R01567, EC 2.7.1.21). Catalysed by thymidine kinase: Dd703_1956.
  dTMP => Thymine. dTMP + H2O <=> Thymine + 2-Deoxy-D-ribose 1-phosphate (R12956, EC 3.2.2.10). Catalysed by pyrimidine/purine-5'-nucleotide nucleosidase: Dd703_2990.
  Thymidine <=> Thymine. Thymidine + Orthophosphate <=> Thymine + 2-Deoxy-D-ribose 1-phosphate (R01570, EC 2.4.2.2, 2.4.2.4). Catalysed by thymidine phosphorylase: Dd703_3332; purine/pyrimidine-nucleoside phosphorylase: Dd703_2921.
  dTTP => dTMP. dTTP + H2O <=> dTMP + Diphosphate (R11323, EC 3.6.1.9, 3.6.1.-). Catalysed by nucleoside triphosphate diphosphatase: Dd703_0850; nucleoside triphosphate pyrophosphatase: Dd703_3674.
  Adenosine <=> Adenine. Adenosine + Orthophosphate <=> Adenine + alpha-D-Ribose 1-phosphate (R01561, EC 2.4.2.1). Catalysed by purine-nucleoside phosphorylase: Dd703_3330; purine-nucleoside/S-methyl-5'-thioadenosine phosphorylase / adenosine deaminase: Dd703_2849; purine/pyrimidine-nucleoside phosphorylase: Dd703_2921.
  Xanthine => Xanthosine 5'-phosphate. Xanthosine 5'-phosphate + Diphosphate <=> Xanthine + 5-Phospho-alpha-D-ribose 1-diphosphate (R02142, EC 2.4.2.22, 2.4.2.8). Catalysed by hypoxanthine phosphoribosyltransferase: Dd703_2829; xanthine phosphoribosyltransferase: Dd703_0930.
  Xanthosine 5'-phosphate => Xanthosine. Xanthosine 5'-phosphate + H2O <=> Xanthosine + Orthophosphate (R02719, EC 3.1.3.5). Catalysed by 5'-nucleotidase / UDP-sugar diphosphatase: Dd703_1027.
  Xanthosine <=> Xanthine. Xanthosine + Orthophosphate <=> Xanthine + alpha-D-Ribose 1-phosphate (R02297, EC 2.4.2.1). Catalysed by purine-nucleoside phosphorylase: Dd703_3330; purine/pyrimidine-nucleoside phosphorylase: Dd703_2921.
  ATP => AMP. ATP + H2O <=> AMP + Diphosphate (R00087, EC 3.6.1.9). Catalysed by nucleoside triphosphate diphosphatase: Dd703_0850.
  ATP => dATP. ATP + Formate <=> dATP + CO2 + H2O (R11634, EC 1.1.98.6). Catalysed by ribonucleoside-triphosphate reductase (formate): Dd703_3580.
  GTP => GMP. GTP + H2O <=> GMP + Diphosphate (R00426, EC 3.6.1.9). Catalysed by nucleoside triphosphate diphosphatase: Dd703_0850.
  GTP => dGTP. GTP + Formate <=> dGTP + CO2 + H2O (R11633, EC 1.1.98.6). Catalysed by ribonucleoside-triphosphate reductase (formate): Dd703_3580.
  UTP => UMP. UTP + H2O <=> UMP + Diphosphate (R00662, EC 3.6.1.9, 3.6.1.-). Catalysed by nucleoside triphosphate diphosphatase: Dd703_0850; nucleoside triphosphate pyrophosphatase: Dd703_3674.
  UTP => dUTP. UTP + Formate <=> dUTP + CO2 + H2O (R11635, EC 1.1.98.6). Catalysed by ribonucleoside-triphosphate reductase (formate): Dd703_3580.
  CTP => CMP. CTP + H2O <=> CMP + Diphosphate (R00515, EC 3.6.1.9, 3.6.1.-). Catalysed by nucleoside triphosphate diphosphatase: Dd703_0850; nucleoside triphosphate pyrophosphatase: Dd703_3674.
  CTP => dCTP. CTP + Formate <=> dCTP + CO2 + H2O (R11636, EC 1.1.98.6). Catalysed by ribonucleoside-triphosphate reductase (formate): Dd703_3580.
  XTP => Xanthosine 5'-phosphate. XTP + H2O <=> Xanthosine 5'-phosphate + Diphosphate (R02720, EC 3.6.1.66). Catalysed by XTP/dITP diphosphohydrolase: Dd703_0771.
  dIDP <=> dITP. ATP + dIDP <=> ADP + dITP (R03530, EC 2.7.4.6). Catalysed by nucleoside-diphosphate kinase: Dd703_2741.
  dITP => 2'-Deoxyinosine 5'-phosphate. dITP + H2O <=> 2'-Deoxyinosine 5'-phosphate + Diphosphate (R03531, EC 3.6.1.66). Catalysed by XTP/dITP diphosphohydrolase: Dd703_0771.
  2'-Deoxyinosine 5'-phosphate => Deoxyinosine. 2'-Deoxyinosine 5'-phosphate + H2O <=> Deoxyinosine + Orthophosphate (R12958, EC 3.1.3.5, 3.1.3.89). Catalysed by 5'-deoxynucleotidase: Dd703_2554; 5'-nucleotidase / UDP-sugar diphosphatase: Dd703_1027.
  Deoxyinosine <=> Hypoxanthine. Deoxyinosine + Orthophosphate <=> Hypoxanthine + 2-Deoxy-D-ribose 1-phosphate (R02748, EC 2.4.2.1). Catalysed by purine-nucleoside phosphorylase: Dd703_3330.
  XTP => XDP. XTP + H2O <=> XDP + Orthophosphate (R12589, EC 3.6.1.73). Catalysed by inosine/xanthosine triphosphatase: Dd703_0566.
  ITP => IDP. ITP + H2O <=> IDP + Orthophosphate (R00719, EC 3.6.1.73). Catalysed by inosine/xanthosine triphosphatase: Dd703_0566.
  IDP <=> ITP. ATP + IDP <=> ADP + ITP (R00722, EC 2.7.4.6). Catalysed by nucleoside-diphosphate kinase: Dd703_2741.
  dAMP <=> dADP. ATP + dAMP <=> ADP + dADP (R01547, EC 2.7.4.3). Catalysed by adenylate kinase: Dd703_1024.
  dAMP => Deoxyadenosine. dAMP + H2O <=> Deoxyadenosine + Orthophosphate (R02088, EC 3.1.3.5, 3.1.3.89). Catalysed by 5'-deoxynucleotidase: Dd703_2554; 5'-nucleotidase / UDP-sugar diphosphatase: Dd703_1027.
  Deoxyadenosine => Deoxyinosine. Deoxyadenosine + H2O <=> Deoxyinosine + Ammonia (R02556, EC 3.5.4.4). Catalysed by adenosine deaminase: Dd703_1904.
  Deoxyadenosine <=> Adenine. Deoxyadenosine + Orthophosphate <=> Adenine + 2-Deoxy-D-ribose 1-phosphate (R02557, EC 2.4.2.1). Catalysed by purine-nucleoside phosphorylase: Dd703_3330.

Modules complete in this genome
  Adenine ribonucleotide biosynthesis, IMP => ADP,ATP (M00049)
  Guanine ribonucleotide biosynthesis, IMP => GDP,GTP (M00050)
  Pyrimidine ribonucleotide biosynthesis, UMP => UDP/UTP,CDP/CTP (M00052)
  Deoxyribonucleotide biosynthesis, ADP/GDP/CDP/UDP => dATP/dGTP/dCTP/dUTP (M00053)
  Pyrimidine deoxyribonucleotide biosynthesis, UDP => dTTP (M00938)
